AGORA2 Escherichia coli KTE156: Cell wall biosynthesis
Organism: Escherichia coli KTE156
49 reactions and 40 genes.

1. R07384 (CDPEAS)
   CMP + 2 H+ + Plasmenylethanolamine <-> 1-Alkenyl-2-acylglycerol + CDP-ethanolamine(1-)  (cytosol)
   Genes: A31A_RS18735 or WP_000964131.1

2. CDP-glycerol polyglycerophosphate glycerophosphotransferase (CDPGLYCGPT)
   N-Acetyl-beta-D-mannosaminyl-1,4-N-acetyl-D- glucosaminyldiphosphoundecaprenol + 45 CDPglycerol <-> 45 CMP + 45 H+ + Prenol-45n teichoic acid  (cytosol)
   Genes: unknown gene and A31A_RS09630

3. Ethanolamine ammonia-lyase (ETHAAL), EC 4.3.1.7
   Ethanolamine -> Acetaldehyde + Ammonium  (cytosol)
   Genes: (A31A_RS07535 or WP_000769961.1) or (A31A_RS07540 or WP_000372316.1) or (WP_000423742.1 or A31A_RS13885)

4. Ethanolamine phosphorylase (ETHAP), EC 4.99.1.-
   Ethanolamine + phosphate -> (2-Aminoethyl)phosphonate + Hydrogen peroxide  (cytosol)
   Genes: A31A_RS03035

5. glucosamine-1-phosphate N-acetyltransferase (G1PACT), EC 2.3.1.157
   Acetyl-CoA + D-Glucosamine 1-phosphate -> N-Acetyl-D-glucosamine 1-phosphate + CoA + H+  (cytosol)
   Genes: 1182730.3.4562_5_4.peg

6. glutamine synthetase (uaaAgld) (GLNSP1), EC 6.3.1.2
   ATP + Ammonium + Undecaprenyl-diphospho-N-acetylmuramoyl-(N-acetylglucosamine)-L-alanyl-D-glutamyl-L-lysyl-D-alanyl-D-alanine -> ADP + H+ + phosphate + Undecaprenyl-diphospho-N-acetylmuramoyl-(N-acetylglucosamine)-L-alanyl-D-glutaminyl-L-lysyl-D-alanyl-D-alanine  (cytosol)
   Genes: A31A_RS00495

7. 3-hydroxybutyryl-CoA dehydrogenase (HBCD), EC 1.1.1.157
   3-hydroxyadipyl-CoA + NAD+ -> 2 H+ + NADH + 3-Oxoadipyl-CoA  (cytosol)

8. Hexadecanoyl(palmitoyl)-glycerol-3-phosphate O-acyltransferase (HDG3PACT)
   Glycerol 3-phosphate + fa6coa,Iso-C16:0 CoA Isohexadecanoyl-CoA <-> 1-hexadecanoyl-sn-glycerol 3-phosphate + CoA  (cytosol)
   Genes: (WP_001272796.1 or A31A_RS20925) or (A31A_RS04545 and A31A_RS14090)

9. phosphoglucosamine mutase (PGAMT), EC 5.4.2.10
   D-Glucosamine 1-phosphate <-> D-Glucosamine 6-phosphate  (cytosol)
   Genes: 1182730.3.3963_3.peg

10. Stearoyl-glycerol-3-phosphate O-acyltransferase (SGAT)
   Glycerol 3-phosphate + Stearoyl-CoA (n-C18:0CoA) -> 1-octadecanoyl-sn-glycerol 3-phosphate + CoA  (cytosol)
   Genes: (WP_001272796.1 or A31A_RS20925) or (A31A_RS04545 and A31A_RS14090)

11. Tetradecanoyl-CoA(myristoyl)-glycerol-3-phosphate O-acyltransferase (TDG3PACT)
   Glycerol 3-phosphate + Tetradecanoyl-CoA (n-C14:0CoA) <-> 1-tetradecanoyl-sn-glycerol 3-phosphate + CoA  (cytosol)
   Genes: (A31A_RS20925 or WP_001272796.1) or (A31A_RS14090 and A31A_RS04545)

12. dTDP-4-amino-4,6-dideoxy-D-glucose transaminase (TDPAGTA), EC 2.6.1.59
   dTDP-4-dehydro-6-deoxy-alpha-D-glucose(2-) + L-glutamate -> 2-Oxoglutarate + dTDP-4-amino-4,6-dideoxy-D-galactose  (cytosol)
   Genes: A31A_RS00880

13. dTDP-4-amino-4,6-dideoxy-D-glucose acetyltransferase (TDPADGAT), EC 2.3.1.210
   Acetyl-CoA + dTDP-4-amino-4,6-dideoxy-D-galactose -> CoA + dTDP-4-acetamido-4,6-dideoxy-D-galactose + H+  (cytosol)
   Genes: A31A_RS00885

14. DTDP-4-Dehydrorhamnose 3, 5-Epimerase (TDPDRE), EC 5.1.3.13
   dTDP-4-dehydro-6-deoxy-alpha-D-glucose(2-) -> dTDP-4-dehydro-6-deoxy-L-mannose(2-)  (cytosol)
   Genes: WP_001572827.1 or A31A_RS09620

15. myristoyl-lipoteichoic acid synthesis (n=24), linked, unsubstituted (TECA1S140), EC 2.7.8.12
   24 CDPglycerol + Diglucosyl-1,2 dimyristoylglycerol <-> 24 CMP + 24 H+ + Myristoyllipoteichoic acid (n=24), linked, unsubstituted  (cytosol)
   Genes: A31A_RS09630

16. myristoyl-lipoteichoic acid synthesis (n=24), linked, N-acetylglucosamine substituted (TECA5S140), EC 2.7.8.-
   Myristoyllipoteichoic acid (n=24), linked, unsubstituted + 24 UDP-N-acetyl-alpha-D-glucosamine(2-) <-> 24 H+ + Myristoyllipoteichoic acid (n=24), linked, N-acetyl-D-glucosamine + 24 UDP  (cytosol)
   Genes: A31A_RS00915

17. palmitoyl-lipoteichoic acid synthesis (n=24), linked, unsubstituted (TECA1S160), EC 2.7.8.12
   24 CDPglycerol + Diglucosyl-1,2 dipalmitoylglycerol <-> 24 CMP + 24 H+ + Palmitoyllipoteichoic acid (n=24), linked, unsubstituted  (cytosol)
   Genes: A31A_RS09630

18. palmitoyl-lipoteichoic acid synthesis (n=24), linked, N-acetylglucosamine substituted (TECA5S160), EC 2.7.8.-
   Palmitoyllipoteichoic acid (n=24), linked, unsubstituted + 24 UDP-N-acetyl-alpha-D-glucosamine(2-) <-> 24 H+ + Palmitoyllipoteichoic acid (n=24), linked, N-acetyl-D-glucosamine + 24 UDP  (cytosol)
   Genes: A31A_RS00915

19. stearoyl-lipoteichoic acid synthesis (n=24), linked, unsubstituted (TECA1S180), EC 2.7.8.12
   24 CDPglycerol + Diglucosyl-1,2 distearoylglycerol <-> 24 CMP + 24 H+ + Stearoyllipoteichoic acid (n=24), linked, unsubstituted  (cytosol)
   Genes: A31A_RS09630

20. stearoyl-lipoteichoic acid synthesis (n=24), linked, N-acetylglucosamine substituted (TECA5S180), EC 2.7.8.-
   Stearoyllipoteichoic acid (n=24), linked, unsubstituted + 24 UDP-N-acetyl-alpha-D-glucosamine(2-) <-> 24 H+ + Stearoyllipoteichoic acid (n=24), linked, N-acetyl-D-glucosamine + 24 UDP  (cytosol)
   Genes: A31A_RS00915

21. anteisopentadecanoyl-lipoteichoic acid synthesis (n=24), linked, unsubstituted (TECA1SAI15), EC 2.7.8.12
   24 CDPglycerol + Diglucosyl-1,2 dianteisopentadecanoylglycerol <-> Anteisopentadecanoyllipoteichoic acid (n=24), linked, unsubstituted + 24 CMP + 24 H+  (cytosol)
   Genes: A31A_RS09630

22. anteisopentadecanoyl-lipoteichoic acid synthesis (n=24), linked, N-acetylglucosamine substituted (TECA5SAI15), EC 2.7.8.-
   Anteisopentadecanoyllipoteichoic acid (n=24), linked, unsubstituted + 24 UDP-N-acetyl-alpha-D-glucosamine(2-) <-> Anteisopentadecanoyllipoteichoic acid (n=24), linked, N-acetyl-D-glucosamine + 24 H+ + 24 UDP  (cytosol)
   Genes: A31A_RS00915

23. anteisoheptadecanoyl-lipoteichoic acid synthesis (n=24), linked, unsubstituted (TECA1SAI17), EC 2.7.8.12
   24 CDPglycerol + Diglucosyl-1,2 dianteisoheptadecanoylglycerol <-> Anteisoheptadecanoyllipoteichoic acid (n=24), linked, unsubstituted + 24 CMP + 24 H+  (cytosol)
   Genes: A31A_RS09630

24. anteisoheptadecanoyl-lipoteichoic acid synthesis (n=24), linked, N-acetylglucosamine substituted (TECA5SAI17), EC 2.7.8.-
   Anteisoheptadecanoyllipoteichoic acid (n=24), linked, unsubstituted + 24 UDP-N-acetyl-alpha-D-glucosamine(2-) <-> Anteisoheptadecanoyllipoteichoic acid (n=24), linked, N-acetyl-D-glucosamine + 24 H+ + 24 UDP  (cytosol)
   Genes: A31A_RS00915

25. isotetradecanoyl-lipoteichoic acid synthesis (n=24), linked, unsubstituted (TECA1SI14), EC 2.7.8.12
   24 CDPglycerol + Diglucosyl-1,2 diisotetradecanoylglycerol <-> 24 CMP + 24 H+ + Isotetradecanoyllipoteichoic acid (n=24), linked, unsubstituted  (cytosol)
   Genes: A31A_RS09630

26. isotetradecanoyl-lipoteichoic acid synthesis (n=24), linked, N-acetylglucosamine substituted (TECA5SI14), EC 2.7.8.-
   Isotetradecanoyllipoteichoic acid (n=24), linked, unsubstituted + 24 UDP-N-acetyl-alpha-D-glucosamine(2-) <-> 24 H+ + Isotetradecanoyllipoteichoic acid (n=24), linked, N-acetyl-D-glucosamine + 24 UDP  (cytosol)
   Genes: A31A_RS00915

27. isopentadecanoyl-lipoteichoic acid synthesis (n=24), linked, unsubstituted (TECA1SI15), EC 2.7.8.12
   24 CDPglycerol + Diglucosyl-1,2 diisopentadecanoylglycerol <-> 24 CMP + 24 H+ + Isopentadecanoyllipoteichoic acid (n=24), linked, unsubstituted  (cytosol)
   Genes: A31A_RS09630

28. isopentadecanoyl-lipoteichoic acid synthesis (n=24), linked, N-acetylglucosamine substituted (TECA5SI15), EC 2.7.8.-
   Isopentadecanoyllipoteichoic acid (n=24), linked, unsubstituted + 24 UDP-N-acetyl-alpha-D-glucosamine(2-) <-> 24 H+ + Isopentadecanoyllipoteichoic acid (n=24), linked, N-acetyl-D-glucosamine + 24 UDP  (cytosol)
   Genes: A31A_RS00915

29. isohexadecanoyl-lipoteichoic acid synthesis (n=24), linked, unsubstituted (TECA1SI16), EC 2.7.8.12
   24 CDPglycerol + Diglucosyl-1,2 diisohexadecanoylglycerol <-> 24 CMP + 24 H+ + Isohexadecanoyllipoteichoic acid (n=24), linked, unsubstituted  (cytosol)
   Genes: A31A_RS09630

30. isohexadecanoyl-lipoteichoic acid synthesis (n=24), linked, N-acetylglucosamine substituted (TECA5SI16), EC 2.7.8.-
   Isohexadecanoyllipoteichoic acid (n=24), linked, unsubstituted + 24 UDP-N-acetyl-alpha-D-glucosamine(2-) <-> 24 H+ + Isohexadecanoyllipoteichoic acid (n=24), linked, N-acetyl-D-glucosamine + 24 UDP  (cytosol)
   Genes: A31A_RS00915

31. isoheptadecanoyl-lipoteichoic acid synthesis (n=24), linked, unsubstituted (TECA1SI17), EC 2.7.8.12
   24 CDPglycerol + Diglucosyl-1,2 diisoheptadecanoylglycerol <-> 24 CMP + 24 H+ + Isoheptadecanoyllipoteichoic acid (n=24), linked, unsubstituted  (cytosol)
   Genes: A31A_RS09630

32. isoheptadecanoyl-lipoteichoic acid synthesis (n=24), linked, N-acetylglucosamine substituted (TECA5SI17), EC 2.7.8.-
   Isoheptadecanoyllipoteichoic acid (n=24), linked, unsubstituted + 24 UDP-N-acetyl-alpha-D-glucosamine(2-) <-> 24 H+ + Isoheptadecanoyllipoteichoic acid (n=24), linked, N-acetyl-D-glucosamine + 24 UDP  (cytosol)
   Genes: A31A_RS00915

33. UDP-N-acetylenolpyruvoylglucosamine reductase (UAPGR), EC 1.1.1.158
   H+ + NADPH + UDP-N-acetyl-3-O-(1-carboxyvinyl)-D-glucosamine -> NADP+ + UDP-N-acetylmuramate  (cytosol)
   Genes: A31A_RS21275 or WP_001016699.1

34. UDP-N-acetylmuramoyl-L-alanine synthetase (UAMAS), EC 6.3.2.8
   L-alanine + ATP + UDP-N-acetylmuramate -> ADP + H+ + phosphate + UDP-N-acetylmuramoyl-L-alanine  (cytosol)
   Genes: A31A_RS18715 or (WP_000919231.1 or WP_000044843.1)

35. UDP-N-acetylmuramoyl-L-alanyl-D-glutamate synthetase (UAMAGS), EC 6.3.2.9
   ATP + D-Glutamate + UDP-N-acetylmuramoyl-L-alanine -> ADP + H+ + phosphate + UDP-N-acetylmuramoyl-L-alanyl-D-glutamate  (cytosol)
   Genes: A31A_RS18730

36. UDP-N-acetylmuramoyl-L-alanyl-D-glutamate:L-lysine ligase (AMAGLL)
   ATP + L-lysine + UDP-N-acetylmuramoyl-L-alanyl-D-glutamate <-> ADP + H+ + phosphate + UDP-N-acetylmuramoyl-L-alanyl-alpha-D-glutamyl-L-lysine  (cytosol)
   Genes: A31A_RS05295 or WP_000192748.1

37. UDP-N-acetylmuramoyl-L-alanyl-D-glutamyl-meso-2,6-diaminopimelate synthetase (UAAGDS), EC 6.3.2.13
   meso-2,6-Diaminoheptanedioate + ATP + UDP-N-acetylmuramoyl-L-alanyl-D-glutamate -> ADP + H+ + phosphate + UDP-N-acetylmuramoyl-L-alanyl-D-gamma-glutamyl-meso-2,6-diaminopimelate  (cytosol)
   Genes: A31A_RS18745

38. UDP-N-acetylmuramoyl-L-alanyl-D-glutamyl-meso-2,6-diaminopimeloyl-D-alanyl-D-alanine synthetase (UGMDDS), EC 6.3.2.15
   D-Alanyl-D-alanine + ATP + UDP-N-acetylmuramoyl-L-alanyl-D-gamma-glutamyl-meso-2,6-diaminopimelate -> ADP + H+ + phosphate + UDP-N-acetylmuramoyl-L-alanyl-D-glutamyl-meso-2,6-diaminopimeloyl-D-alanyl-D-alanine  (cytosol)

39. phospho-N-acetylmuramoyl-pentapeptide-transferase (meso-2,6-diaminopimelate) (PAPPT3), EC 2.7.8.13
   Undecaprenyl phosphate + UDP-N-acetylmuramoyl-L-alanyl-D-glutamyl-meso-2,6-diaminopimeloyl-D-alanyl-D-alanine -> Undecaprenyl-diphospho-N-acetylmuramoyl-L-alanyl-D-glutamyl-meso-2,6-diaminopimeloyl-D-alanyl-D-alanine + UMP  (cytosol)
   Genes: WP_000964131.1 or A31A_RS18735

40. UDP-N-acetylglucosamine-N-acetylmuramyl-(pentapeptide)pyrophosphoryl-undecaprenol N-acetylglucosamine transferase (UAGPT3), EC 2.4.1.227
   UDP-N-acetyl-alpha-D-glucosamine(2-) + Undecaprenyl-diphospho-N-acetylmuramoyl-L-alanyl-D-glutamyl-meso-2,6-diaminopimeloyl-D-alanyl-D-alanine -> H+ + Undecaprenyl-diphospho-N-acetylmuramoyl-(N-acetylglucosamine)-L-ala-D-glu-meso-2,6-diaminopimeloyl-D-ala-D-ala + UDP  (cytosol)
   Genes: WP_000016560.1 or A31A_RS18720

41. glutamine synthetase (uaagmda) (GLNSP3), EC 6.3.1.2
   ATP + Ammonium + Undecaprenyl-diphospho-N-acetylmuramoyl-(N-acetylglucosamine)-L-ala-D-glu-meso-2,6-diaminopimeloyl-D-ala-D-ala -> ADP + H+ + phosphate + Undecaprenyl-diphospho-N-acetylmuramoyl-(N-acetylglucosamine)-L-alanyl-D-glutaminyl-meso-2,6-diaminopimeloyl-D-alanyl-D-alanine  (cytosol)
   Genes: A31A_RS00495

42. Peptidoglycan subunit synthesis (PEPGLY)
   Peptidoglycan polymer (n-1 subunits) + H+ + Undecaprenyl-diphospho-N-acetylmuramoyl-(N-acetylglucosamine)-L-ala-D-glu-meso-2,6-diaminopimeloyl-D-ala-D-ala -> Peptidoglycan polymer (n subunits) + CO2 + Undecaprenyl diphosphate  (cytosol)
   Genes: A31A_RS02905 or A31A_RS18435

43. undecaprenyl-diphosphatase (UDCPDP), EC 3.6.1.27
   H2O + Undecaprenyl diphosphate -> H+ + phosphate + Undecaprenyl phosphate  (cytosol)
   Genes: WP_001281927.1 or WP_001295291.1 or A31A_RS04555

44. UDP-N-acetylglucosamine:undecaprenylphosphate N-acetylglucosamine -1-phosphate transferase (ACGAMT), EC 2.7.8.33
   UDP-N-acetyl-alpha-D-glucosamine(2-) + Undecaprenyl phosphate -> UMP + Undecaprenyl diphospho N-acetyl-glucosamine  (cytosol)
   Genes: A31A_RS00915

45. phospho-N-acetylmuramoyl-pentapeptide-transferase (gamma-glutamate) (PAPPT2), EC 2.7.8.13
   UDP-N-acetylmuramoyl-L-alanyl-gamma-D-glutamyl-L-lysyl-D-alanyl-D-alanine + Undecaprenyl phosphate -> Undecaprenyl-diphospho-N-acetylmuramoyl-L-alanyl-gamma-D-glutamyl-L-lysyl-D-alanyl-D-alanine + UMP  (cytosol)
   Genes: A31A_RS18735 or WP_000964131.1

46. UDP-N-acetylglucosamine-N-acetylmuramyl-(pentapeptide)pyrophosphoryl-undecaprenol N-acetylglucosamine transferase (UAGPT2), EC 2.4.1.227
   Undecaprenyl-diphospho-N-acetylmuramoyl-L-alanyl-gamma-D-glutamyl-L-lysyl-D-alanyl-D-alanine + UDP-N-acetyl-alpha-D-glucosamine(2-) -> H+ + Undecaprenyl-diphospho-N-acetylmuramoyl-(N-acetylglucosamine)-L-alanyl-gamma-D-glutamyl-L-lysyl-D-alanyl-D-alanine + UDP  (cytosol)
   Genes: WP_000016560.1 or A31A_RS18720

47. glutamine synthetase (uaaGgla) (GLNSP2), EC 6.3.1.2
   ATP + Ammonium + Undecaprenyl-diphospho-N-acetylmuramoyl-(N-acetylglucosamine)-L-alanyl-gamma-D-glutamyl-L-lysyl-D-alanyl-D-alanine -> ADP + H+ + phosphate + Undecaprenyl-diphospho-N-acetylmuramoyl-(N-acetylglucosamine)-L-alanyl-D-isoglutaminyl-L-lysyl-D-alanyl-D-alanine  (cytosol)
   Genes: A31A_RS00495

48. Undecaprenyl diphosphate synthase (UDCPDPS), EC 2.5.1.31
   Farnesyl diphosphate + 8 Isopentenyl diphosphate -> 8 Diphosphate + Undecaprenyl diphosphate  (cytosol)
   Genes: A31A_RS18315

49. URFGTT, EC 2.1.1.-
   2-Octaprenyl-6-methoxy-1,4-benzoquinone + S-Adenosyl-L-methionine -> 2-Octaprenyl-3-methyl-6-methoxy-1,4-benzoquinone + S-Adenosyl-L-homocysteine + H+  (cytosol)
   Genes: 1182730.3.4655_13.peg